A KEGG organism pathway
Organism: Alteromonas mediterranea UM4b (Prokaryotes > Bacteria > other Gammaproteobacteria > Alteromonas)
Genes are placed on KEGG's reference pathway by orthology. The organism may not use every step.

Reactions:
- 1,2-Dichloroethane => 2-Chloroethanol. 1,2-Dichloroethane + H2O <=> 2-Chloroethanol + Hydrochloric acid (R05284, EC 3.8.1.5). Catalysed by haloalkane dehalogenase: I636_08890.
- 2-Chloroethanol => Chloroacetaldehyde. 2-Chloroethanol + 2 Ferricytochrome c <=> Chloroacetaldehyde + 2 Ferrocytochrome c + 2 H+ (R05285, EC 1.1.2.8). Catalysed by alcohol dehydrogenase (cytochrome c): I636_15730.
- Chloroacetaldehyde => Chloroacetic acid. Chloroacetaldehyde + NAD+ + H2O <=> Chloroacetic acid + NADH + H+ (R05286, EC 1.2.1.3). Catalysed by aldehyde dehydrogenase (NAD+): I636_02690.
- Chloroacetic acid => Glycolate. Chloroacetic acid + H2O <=> Glycolate + Hydrochloric acid (R05287, EC 3.8.1.2). Catalysed by 2-haloacid dehalogenase: I636_01890, I636_08760.
- trans-1,3-Dichloropropene => trans-3-Chloro-2-propene-1-ol. trans-1,3-Dichloropropene + H2O <=> trans-3-Chloro-2-propene-1-ol + Hydrochloric acid (R05367, EC 3.8.1.5). Catalysed by haloalkane dehalogenase: I636_08890.
- trans-3-Chloro-2-propene-1-ol => trans-3-Chloroallyl aldehyde. trans-3-Chloro-2-propene-1-ol + NAD+ <=> trans-3-Chloroallyl aldehyde + NADH + H+ (R05233, EC 1.1.1.1). Catalysed by S-(hydroxymethyl)glutathione dehydrogenase / alcohol dehydrogenase: I636_14835.
- trans-3-Chloroallyl aldehyde => trans-3-Chloroacrylic acid. trans-3-Chloroallyl aldehyde + H2O <=> trans-3-Chloroacrylic acid + 2 H+ (R05237, EC 1.2.1.3). Catalysed by aldehyde dehydrogenase (NAD+): I636_02690.
- cis-1,3-Dichloropropene => cis-3-Chloro-2-propene-1-ol. cis-1,3-Dichloropropene + H2O <=> cis-3-Chloro-2-propene-1-ol + Hydrochloric acid (R05368, EC 3.8.1.5). Catalysed by haloalkane dehalogenase: I636_08890.
- cis-3-Chloro-2-propene-1-ol => cis-3-Chloroallyl aldehyde. cis-3-Chloro-2-propene-1-ol + NAD+ <=> cis-3-Chloroallyl aldehyde + NADH + H+ (R05234, EC 1.1.1.1). Catalysed by S-(hydroxymethyl)glutathione dehydrogenase / alcohol dehydrogenase: I636_14835.
- cis-3-Chloroallyl aldehyde => cis-3-Chloroacrylic acid. cis-3-Chloroallyl aldehyde + H2O <=> cis-3-Chloroacrylic acid + 2 H+ (R05238, EC 1.2.1.3). Catalysed by aldehyde dehydrogenase (NAD+): I636_02690.

Name of this pathway: Chloroalkane and chloroalkene degradation - Alteromonas mediterranea UM4b
KEGG pathway amad00625
Class: Metabolism > Xenobiotics biodegradation and metabolism
